GCF_964246075.1 (pascalaldo/bigg_models_data): Cysteine Metabolism
Organism: an organism or community that the file does not name
7 reactions and 20 genes.
The model file names no subsystems; reactions are grouped by the subsystem or pathway that their identifiers have in BiGG, VMH, KEGG or MetaCyc, so a group may be only a fragment of its pathway.

- Cys Gly + H2O -> L-Cysteine + Glycine in the cytosol. Alanyl aminopeptidase (cys-gly) (EC 3.4.11.1, 3.4.11.2, 3.4.11.23, 3.4.13.-, 3.4.13.18), encoded by CLOINNGCF_964246075_05655 or CLOINNGCF_964246075_16015 or CLOINNGCF_964246075_16150 or (CLOINNGCF_964246075_02515 and CLOINNGCF_964246075_17250).
- L-Cysteine + H2O -> Hydrogen sulfide + Ammonium + Pyruvate in the cytosol. Cysteine Desulfhydrase (EC 4.4.1.1, 4.4.1.28, 4.4.1.8), encoded by CLOINNGCF_964246075_09565 or CLOINNGCF_964246075_16155 or CLOINNGCF_964246075_18805 or CLOINNGCF_964246075_19840.
- O-Acetyl-L-serine + Hydrogen sulfide -> Acetate + L-Cysteine + H+ in the cytosol. Cysteine synthase (EC 2.5.1.47, 2.5.1.65), encoded by CLOINNGCF_964246075_05025 or CLOINNGCF_964246075_15695 or CLOINNGCF_964246075_15880.
- L-Cysteine <-> L-Alanine + Sulfur in the cytosol. Cysteine desulfurase, encoded by CLOINNGCF_964246075_05655.
- 3'-Phosphoadenylyl sulfate + Reduced thioredoxin -> 2 H+ + Adenosine 3',5'-bisphosphate + Sulfite + Oxidized thioredoxin in the cytosol. Phosphoadenylyl-sulfate reductase (thioredoxin) (EC 1.8.4.8), encoded by CLOINNGCF_964246075_05390 or CLOINNGCF_964246075_08020 or CLOINNGCF_964246075_09825 or CLOINNGCF_964246075_11430 or CLOINNGCF_964246075_17510.
- Acetyl-CoA + L-Serine <-> O-Acetyl-L-serine + CoA in the cytosol. Serine O-acetyltransferase (EC 2.3.1.30), encoded by CLOINNGCF_964246075_12865 or CLOINNGCF_964246075_15875 or CLOINNGCF_964246075_19895.
- O-Acetyl-L-serine + Reduced thioredoxin + Thiosulfate -> Acetate + L-Cysteine + H+ + Sulfite + Oxidized thioredoxin in the cytosol. Cysteine synthase  Thiosulfate (EC 2.5.1.47, 2.5.1.49, 4.2.99.8), no gene assigned.

Genes: CLOINNGCF_964246075_05655, CLOINNGCF_964246075_16015, CLOINNGCF_964246075_16150, CLOINNGCF_964246075_02515, CLOINNGCF_964246075_17250, CLOINNGCF_964246075_09565, CLOINNGCF_964246075_16155, CLOINNGCF_964246075_18805, CLOINNGCF_964246075_19840, CLOINNGCF_964246075_05025, CLOINNGCF_964246075_15695, CLOINNGCF_964246075_15880, CLOINNGCF_964246075_05390, CLOINNGCF_964246075_08020, CLOINNGCF_964246075_09825, CLOINNGCF_964246075_11430, CLOINNGCF_964246075_17510, CLOINNGCF_964246075_12865, CLOINNGCF_964246075_15875, CLOINNGCF_964246075_19895